Path2Models BMID000000140289: Fluorobenzoate degradation
Organism: Azoarcus sp. (strain BH72)
4 reactions and 4 genes.
The model assigns no subsystems; reactions are grouped by the KEGG pathway of their KEGG reaction, so a group may be only a fragment of its pathway. Arrows are two-way because the pipeline did not curate directions.

1. R08104, EC 1.14.12.-
   H(+) + NADH(2-) + dioxygen + monofluorobenzene ⇌ 1-Fluorocyclohexadiene-cis,cis-1,2-diol + NAD(+)  (intracellular)
   Genes: azo1123 or azo1983

2. R08103, EC 1.14.12.-
   H(+) + NADH(2-) + dioxygen + monofluorobenzene ⇌ 4-Fluorocyclohexadiene-cis,cis-1,2-diol + NAD(+)  (intracellular)
   Genes: azo1123 or azo1983

3. 4-fluoromuconolactone lactonohydrolase, EC 3.1.1.45
   H2O + 4-Fluoromuconolactone ⇌ 2 H(+) + maleylacetate + fluoride  (intracellular)
   Genes: azo2340 or azo2647

4. 5-fluoromuconolactone lactonohydrolase, EC 3.1.1.45
   H2O + 5-Fluoromuconolactone ⇌ 2 H(+) + maleylacetate + fluoride  (intracellular)
   Genes: azo2340 or azo2647